Alanine and aspartate metabolism in Bacteroides vulgatus CL09T03C04
Subsystem of AGORA2 Bacteroides vulgatus CL09T03C04, a genome-scale metabolic model of Bacteroides vulgatus CL09T03C04, version 2.01. It holds 12 reactions and 24 genes.

1. 2-oxosuccinamate amidohydrolase
   2-Oxosuccinamate + H2O <-> Ammonium + Oxaloacetate  (cytosol)
   Genes: HMPREF1058_RS08050

2. Aspartate Transaminase, EC 2.6.1.1
   2-Oxoglutarate + L-aspartate <-> L-glutamate + Oxaloacetate  (cytosol)
   Genes: HMPREF1058_RS14790 or WP_005853495.1_A or HMPREF1058_RS06225 or HMPREF1058_RS15475 or HMPREF1058_RS01015 or WP_005853495.1_B or WP_005851630.1 or HMPREF1058_RS00785 or HMPREF1058_RS06515 or HMPREF1058_RS09720

3. Alanine dehydrogenase (EC 1.4.1.1)
   L-alanine + H2O + NAD+ <-> H+ + NADH + Ammonium + Pyruvate  (cytosol)
   Genes: WP_005841589.1 or HMPREF1058_RS05025

4. Alanine Racemase, EC 5.1.1.1
   L-alanine <-> D-alanine  (cytosol)
   Genes: HMPREF1058_RS13365

5. D-alanine--D-alanine ligase (EC 6.3.2.4)
   2 D-alanine + ATP -> ADP + D-Alanyl-D-alanine + H+ + phosphate  (cytosol)

6. Argininosuccinate Lyase, EC 4.3.2.1
   N(omega)-(L-Arginino)succinate <-> L-arginine + Fumarate  (cytosol)
   Genes: HMPREF1058_RS09585 or WP_005844516.1

7. Argininosuccinate Synthase, EC 6.3.4.5
   L-aspartate + ATP + L-citrulline -> AMP + N(omega)-(L-Arginino)succinate + H+ + Diphosphate  (cytosol)
   Genes: WP_005850744.1 or HMPREF1058_RS08845

8. Asparagine Synthase (Glutamine-Hydrolysing), EC 6.3.5.4
   L-aspartate + ATP + L-glutamine + H2O -> AMP + L-asparagine + L-glutamate + H+ + Diphosphate  (cytosol)
   Genes: HMPREF1058_RS06930

9. L Aspartate ammonia ligase ADP forming
   L-aspartate + ATP + Ammonium <-> ADP + L-asparagine + H+ + phosphate  (cytosol)
   Genes: WP_005852759.1

10. L-Asparagine Amidohydrolase / Cyanoamino Acid Metabolism / Nitrogen Metabolism Ec:3.5.1.1 Ec:3.5.1.38
   L-asparagine + H2O -> L-aspartate + Ammonium  (cytosol)
   Genes: HMPREF1058_RS18010

11. asparagine synthetase, EC 6.3.1.1
   L-aspartate + ATP + Ammonium -> AMP + L-asparagine + H+ + Diphosphate  (cytosol)
   Genes: HMPREF1058_RS07440

12. L-aspartase, EC 4.3.1.1
   L-aspartate -> Fumarate + Ammonium  (cytosol)
   Genes: WP_005841516.1 or HMPREF1058_RS06295